genericHuman (SysBioChalmers/LiverCellMetabolismSimulation): Carnitine shuttle (peroxisomal)
Organism: Homo sapiens
8 reactions and 7 genes.

1. HMR_3027
   L-carnitine [cytosol] + malonyl-carnitin [compartment p] <=> L-carnitine [compartment p] + malonyl-carnitin [cytosol]

2. HMR_3028, EC 2.3.1.21
   CoA + malonyl-carnitin <=> L-carnitine + malonyl-CoA  (compartment p)
   Genes: CPT1A or CPT1C or CPT1B

3. HMR_3029
   L-carnitine [cytosol] + O-acetylcarnitine [compartment p] <=> L-carnitine [compartment p] + O-acetylcarnitine [cytosol]

4. HMR_3030, EC 2.3.1.7
   CoA + O-acetylcarnitine <=> acetyl-CoA + L-carnitine  (compartment p)
   Genes: CRAT

5. HMR_3033
   L-carnitine [cytosol] + L-octanoylcarnitine [compartment p] <=> L-carnitine [compartment p] + L-octanoylcarnitine [cytosol]
   Genes: SLC25A20 or SLC25A29

6. HMR_3034, EC 2.3.1.137
   CoA + L-octanoylcarnitine <=> L-carnitine + octanoyl-CoA  (compartment p)
   Genes: CROT

7. HMR_3035
   L-carnitine [cytosol] + O-propanoylcarnitine [compartment p] <=> L-carnitine [compartment p] + O-propanoylcarnitine [cytosol]
   Genes: SLC25A20 or SLC25A29

8. HMR_3037, EC 2.3.1.137
   CoA + O-propanoylcarnitine <=> L-carnitine + propanoyl-CoA  (compartment p)
   Genes: CRAT

Genes: CPT1A, CPT1C, CPT1B, CRAT, SLC25A20, SLC25A29, CROT